Pathway: C5-Branched dibasic acid metabolism - Cronobacter sakazakii Sp291
KEGG pathway csz00660
Organism: Cronobacter sakazakii Sp291 (Prokaryotes > Bacteria > Enterobacteria > Cronobacter)
The steps and any description are KEGG's general ones. This genome's genes are matched to them by orthology.
Class: Metabolism > Carbohydrate metabolism

Isoleucine biosynthesis, pyruvate => 2-oxobutanoate (module M00535, partly present):
1. Pyruvate => (R)-2-Methylmalate. Reaction R07399. No gene is listed for this step.
2. (R)-2-Methylmalate <=> 2-Methylmaleate. (R)-2-Methylmalate <=> 2-Methylmaleate + H2O (R03896, EC 4.2.1.35). Catalysed by 3-isopropylmalate/(R)-2-methylmalate dehydratase large subunit: CSSP291_15115; 3-isopropylmalate/(R)-2-methylmalate dehydratase small subunit: leuD (CSSP291_15120).
3. 2-Methylmaleate <=> D-erythro-3-Methylmalate. 2-Methylmaleate + H2O <=> D-erythro-3-Methylmalate (R03898, EC 4.2.1.35). Catalysed by 3-isopropylmalate/(R)-2-methylmalate dehydratase large subunit: CSSP291_15115; 3-isopropylmalate/(R)-2-methylmalate dehydratase small subunit: leuD.
4. D-erythro-3-Methylmalate <=> 2-Oxobutanoate. 2-Oxobutanoate + CO2 + NADH + H+ <=> D-erythro-3-Methylmalate + NAD+ (R00994, EC 1.1.1.85). Catalysed by 3-isopropylmalate dehydrogenase: CSSP291_15110.

Further reactions:
- Pyruvate => (S)-2-Acetolactate. (S)-2-Acetolactate + CO2 <=> 2 Pyruvate (R00226, EC 2.2.1.6). Catalysed by acetolactate synthase I/II/III large subunit: CSSP291_04190, CSSP291_17535, CSSP291_15095; acetolactate synthase I/III small subunit: ilvH (CSSP291_15090); acetolactate synthase II small subunit: ilvM (CSSP291_17530).
- (S)-2-Acetolactate => (R)-Acetoin. (S)-2-Acetolactate <=> (R)-Acetoin + CO2 (R02948, EC 4.1.1.5). Catalysed by acetolactate decarboxylase: CSSP291_04185.
- Itaconate <=> Itaconyl-CoA. ATP + Itaconate + CoA <=> ADP + Orthophosphate + Itaconyl-CoA (R02404, EC 6.2.1.5). Catalysed by succinyl-CoA synthetase alpha subunit: CSSP291_12375; succinyl-CoA synthetase beta subunit: sucC (CSSP291_12380).
